C5-branched dibasic acid metabolism in Saccharomyces cerevisiae S288C
Subsystem of Model Exported from COBRA Toolbox (hongzhonglu/yeast_GEM_multi_omics_analysis), a genome-scale metabolic model of Saccharomyces cerevisiae S288C. It holds 4 reactions and 3 genes.

reaction | equation | compartment | EC | gene rule | PMID
r_0668: itaconate-CoA ligase (ADP-forming) | ATP + CoA + itaconate <=> ADP + itaconyl-CoA + phosphate | cytoplasm | - | LSC2 and LSC1 | -
r_1008: spontaneous cis-aconitate(3-) to trans-aconitate | cis-aconitate <=> trans-aconitate | cytoplasm | - | - | -
r_1009: spontaneous cis-aconitate(3-) to trans-aconitate | cis-aconitate <=> trans-aconitate | cytoplasm | - | - | -
r_4184: 4-hydroxy-4-methyl-2-oxoglutarate pyruvate-lyase (pyruvate-forming) | 4-hydroxy-4-methyl-2-oxoglutarate <=> 2 pyruvate | cytoplasm | - | YER010C | -

Genes: LSC2, LSC1, YER010C